Lipoic acid metabolism in Actinobacillus pleuropneumoniae serotype 5b (strain L20)
Subsystem of Path2Models BMID000000141372, a genome-scale metabolic model of Actinobacillus pleuropneumoniae serotype 5b (strain L20). It holds 4 reactions and 2 genes.
The model assigns no subsystems; reactions are grouped by the KEGG pathway of their KEGG reaction, so a group may be only a fragment of its pathway. Arrows are two-way because the pipeline did not curate directions.

1. protein N6-(octanoyl)lysine:sulfur sulfurtransferase, EC 2.8.1.8
   2 5'-deoxyadenosine + 2 L-methionine zwitterion + a [lipoyl-carrier protein] N6-lipoyl-L-lysine <=> 2 S-adenosyl-L-methionine + Protein N6-(octanoyl)lysine + 2 a sulfur acceptor  (intracellular)
   Genes: APL_1593

2. octanoyl-[acp]:protein N6-octanoyltransferase, EC 2.3.1.181
   apoprotein + octanoyl-[acyl-carrier protein] <=> Protein N6-(octanoyl)lysine + holo-[acyl-carrier protein]  (intracellular)
   Genes: APL_1594

3. lipoyl-[acp]:protein N6-lipoyltransferase, EC 2.3.1.181
   holo-[acyl-carrier protein] + a [lipoyl-carrier protein] N6-lipoyl-L-lysine <=> Lipoyl-[acp] + apoprotein  (intracellular)
   Genes: APL_1594

4. octanoyl-[acp]:sulfur sulfurtransferase, EC 2.8.1.8
   2 5'-deoxyadenosine + 2 L-methionine zwitterion + Lipoyl-[acp] <=> 2 S-adenosyl-L-methionine + 2 a sulfur acceptor + octanoyl-[acyl-carrier protein]  (intracellular)
   Genes: APL_1593